One subsystem of Lactobacillus plantarum strain M92C (Tjmoutinho/Lactobacillus), a genome-scale metabolic model of Lactiplantibacillus plantarum: 4 reactions and 5 genes.
The model file names no subsystems; reactions are grouped by the subsystem or pathway that their identifiers have in BiGG, VMH, KEGG or MetaCyc, so a group may be only a fragment of its pathway.

- H2O + Cys-Gly ⇌ Glycine + L-Cysteine in the cytosol. L-cysteinylglycine dipeptidase (EC 3.4.11.1, 3.4.11.2, 3.4.11.23), encoded by 1590_._596_._peg_._1111 or (1590_._596_._peg_._3128 or 1590_._596_._peg_._693).
- L-Glutamate + Cys-Gly → H2O + GSH in the cytosol. glutathione gamma-glutamylaminopeptidase (EC 2.3.2.2, 3.4.19.13), no gene assigned.
- H2O2 + 2 GSH → 2 H2O + Oxidized glutathione in the cytosol. Glutathione:hydrogen-peroxide oxidoreductase (EC 1.11.1.9), encoded by 1590_._596_._peg_._1786 or 1590_._596_._peg_._1786.
- 2 GSH + H2S2O3 ⇌ H+ + Sulfite + Oxidized glutathione + H2S in the cytosol. Thiosulfate:thiol sulfurtransferase (EC 2.8.1.3), encoded by 1590_._596_._peg_._3111.

Genes: 1590_._596_._peg_._1111, 1590_._596_._peg_._3128, 1590_._596_._peg_._693, 1590_._596_._peg_._1786, 1590_._596_._peg_._3111

Subsystem: Glutathione metabolism